Aromatic Compound degradation in Centipeda periodontii DSM 2778
Subsystem of EMBL GEMs Centipeda periodontii DSM 2778, a genome-scale metabolic model of Centipeda periodontii DSM 2778. It holds 4 reactions and 1 gene.
The model file names no subsystems; reactions are grouped by the subsystem or pathway that their identifiers have in BiGG, VMH, KEGG or MetaCyc, so a group may be only a fragment of its pathway.

1. Benzoylsuccinyl-CoA thiolase (BSCT)
   CoA + 4 H+ + O-Succinylbenzoyl-CoA <-> Succinyl-CoA + Benzoyl-CoA  (cytosol)

2. Succinyl:benzoate CoA transferase (SUCBZT1)
   4 H+ + Succinyl-CoA + Benzoate <-> Succinate + Benzoyl-CoA  (cytosol)

3. Benzaldehyde dehydrogenase (BZDH), EC 1.2.1.29
   H2O + NAD+ + Benzaldehyde -> 2 H+ + NADH + Benzoate  (cytosol)
   Genes: WP_040394235.1

4. VNDH 2 (VNDH_2), EC 1.2.1.64
   H2O + NAD+ + 4-Hydroxybenzaldehyde -> 4-Hydroxybenzoate + 2 H+ + NADH  (cytosol)
   Genes: WP_040394235.1